One subsystem of 853.0 (lanl/friendlyNets), a genome-scale metabolic model of Faecalibacterium prausnitzii: 4 reactions and 5 genes.
The model file names no subsystems; reactions are grouped by the subsystem or pathway that their identifiers have in BiGG, VMH, KEGG or MetaCyc, so a group may be only a fragment of its pathway.

reaction | equation | compartment | EC | gene rule | PMID
rxn45425_c0 | A(H2) + S-Adenosyl-L-methionine + GTP ⇌ 5'-Deoxyadenosine + an oxidized electron carrier + (8S)-3',8-cyclo-7,8-dihydroguanosine 5'-triphosphate + L-Methionine + H+ | cytosol | 4.1.99.22 | UYJ00879.1 | -
rxn45996_c0 | H2O + (8S)-3',8-cyclo-7,8-dihydroguanosine 5'-triphosphate ⇌ 8-amino-2,12,12-trihydroxy-4,4a,5a,6,9,10,11,11a,12,12a-decahydro-[1,3,2]dioxaphosphinino[4',5':5,6]pyrano[3,2-g]pteridine 2-oxide + PPi | cytosol | 4.6.1.17 | UYJ00880.1 | -
ATP:molybdopterin adenylyltransferase | Molybdopterin + ATP ⇌ PPi + 5'-O-{[({[(5aR,8R,9aR)-2-amino-4-oxo-6-sulfanyl-7-sulfido-3,5,5a,8,9a,10-hexahydro-4H-pyrano[3,2-g]pteridin-8-yl]methoxy}phosphinato)oxy]phosphinato}adenosine | cytosol | 2.7.7.75 | UYJ00878.1 | -
adenylyl-molybdopterin:molybdate molybdate transferase (AMP-forming) | Molybdate + 5'-O-{[({[(5aR,8R,9aR)-2-amino-4-oxo-6-sulfanyl-7-sulfido-3,5,5a,8,9a,10-hexahydro-4H-pyrano[3,2-g]pteridin-8-yl]methoxy}phosphinato)oxy]phosphinato}adenosine + H+ → Mo-molybdopterin + H2O + AMP | cytosol | 2.10.1.1 | UYJ00883.1 or UYJ00881.1 | -

Genes: UYJ00879.1, UYJ00880.1, UYJ00883.1, UYJ00881.1, UYJ00878.1

Subsystem: molybdenum cofactor biosynthesis